One subsystem of iMM904 (bheavner/yeast_models), a genome-scale metabolic model of Saccharomyces cerevisiae S288C: 13 reactions and 14 genes.

1. 5 aminolevulinate synthase, EC 2.3.1.37
   Glycine + H + Succinyl CoA => 5 Amino 4 oxopentanoate + CO2 + Coenzyme A  (mitochondria)
   Genes: HEM1

2. porphobilinogen synthase, EC 4.2.1.24
   2 5 Amino 4 oxopentanoate => H + 2 H2O + Porphobilinogen  (cytosol)
   Genes: HEM2

3. hydroxymethylbilane synthase, EC 4.3.1.8
   H2O + 4 Porphobilinogen => Hydroxymethylbilane + 4 Ammonium  (cytosol)
   Genes: HEM3

4. uroporphyrinogen III synthase, EC 4.2.1.75
   Hydroxymethylbilane => H2O + Uroporphyrinogen III  (cytosol)
   Genes: HEM4

5. uroporphyrinogen methyltransferase, EC 2.1.1.107
   2 S Adenosyl L methionine + Uroporphyrinogen III => 2 S Adenosyl L homocysteine + dihydrosirohydrochlorin + H  (cytosol)
   Genes: MET1

6. sirohydrochlorin dehydrogenase
   dihydrosirohydrochlorin + Nicotinamide adenine dinucleotide phosphate => H + Nicotinamide adenine dinucleotide phosphate reduced + sirohydrochlorin  (cytosol)
   Genes: MET8

7. sirohydrochlorin ferrochetalase, EC 4.99.1.4
   Fe2 + sirohydrochlorin => 3 H + Siroheme  (cytosol)
   Genes: MET8

8. uroporphyrinogen decarboxylase uroporphyrinogen III, EC 4.1.1.37
   4 H + Uroporphyrinogen III => 4 CO2 + Coproporphyrinogen III  (cytosol)
   Genes: HEM12

9. coproporphyrinogen oxidase O2 required, EC 1.3.3.3
   Coproporphyrinogen III + 2 H + O2 => 2 CO2 + 2 H2O + Protoporphyrinogen IX  (cytosol)
   Genes: HEM13

10. protoporphyrinogen oxidase mitochondrial, EC 1.3.3.4
   3 O2 + 2 Protoporphyrinogen IX => 6 H2O + 2 Protoporphyrin  (mitochondria)
   Genes: HEM14

11. Ferrochelatase mitochondrial, EC 4.99.1.1
   Fe2 + Protoporphyrin => 2 H + Protoheme  (mitochondria)
   Genes: HEM15

12. Heme O synthase mitochondrial, EC 2.5.1.-
   Farnesyl diphosphate + H2O + Protoheme => Heme O + Diphosphate  (mitochondria)
   Genes: COX10

13. Heme O monooxygenase mitochondrial
   Heme O + Nicotinamide adenine dinucleotide reduced + O2 => H2O + Heme A + Nicotinamide adenine dinucleotide  (mitochondria)
   Genes: ARH1 and COX15 and YAH1

Genes: HEM1, HEM13, HEM15, ARH1, COX15, YAH1, COX10, HEM3, HEM2, HEM14, MET8, MET1, HEM4, HEM12

Subsystem: Porphyrin and Chlorophyll Metabolism